One subsystem of Path2Models BMID000000140788, a genome-scale metabolic model of Kytococcus sedentarius (strain ATCC 14392 / DSM 20547 / CCM 314 / 541): 28 reactions and 51 genes.
The model assigns no subsystems; reactions are grouped by the KEGG pathway of their KEGG reaction, so a group may be only a fragment of its pathway. Arrows are two-way because the pipeline did not curate directions.

1. 5-phosphoribosylamine:diphosphate phospho-alpha-D-ribosyltransferase (glutamate-amidating), EC 2.4.2.14
   H2O + L-glutamine zwitterion + 5-phosphoribosyl diphosphate ⇌ diphosphate(3-) + 5-phosphonato-D-ribosylaminium(1-) + L-glutamate  (intracellular)
   Genes: Ksed_06050 or MetaCyc_GI4L_858_MONOMER or MetaCyc_GI4L_601_MONOMER

2. hydrogen-carbonate:L-glutamine amido-ligase (ADP-forming, carbamate-phosphorylating), EC 6.3.5.5
   H2O + 2 ATP + L-glutamine zwitterion + bicarbonate ⇌ 2 H(+) + carbamoyl phosphate(2-) + 2 ADP + L-glutamate + phosphate  (intracellular)
   Genes: Ksed_12680 or Ksed_12690 or MetaCyc_GI4L_1264_MONOMER or MetaCyc_GI4L_1263_MONOMER

3. carbamoyl-phosphate:L-aspartate carbamoyltransferase, EC 2.1.3.2
   H(+) + N-carbamoyl-L-aspartate(2-) + phosphate ⇌ carbamoyl phosphate(2-) + L-aspartate(1-)  (intracellular)
   Genes: Ksed_12660 or MetaCyc_GI4L_1261_MONOMER

4. IMP:L-aspartate ligase (GDP-forming), EC 6.3.4.4
   H(+) + IMP(2-) + L-aspartate(1-) + GTP ⇌ 2 H(+) + GDP(2-) + N(6)-(1,2-dicarboxylatoethyl)-AMP(4-) + phosphate  (intracellular)
   Genes: Ksed_05720 or MetaCyc_GI4L_568_MONOMER

5. N6-(1,2-dicarboxyethyl)AMP AMP-lyase (fumarate-forming), EC 4.3.2.2
   AMP + fumarate(2-) ⇌ N(6)-(1,2-dicarboxylatoethyl)-AMP(4-)  (intracellular)
   Genes: Ksed_01820 or MetaCyc_GI4L_181_MONOMER

6. L-Aspartic acid:oxygen oxidoreductase (deaminating), EC 1.4.3.15, 1.4.3.16, 1.4.3.2
   H2O + dioxygen + L-aspartate(1-) ⇌ NH4(+) + hydrogen peroxide + oxaloacetate  (intracellular)
   Genes: Ksed_23160

7. L-Alanine:NAD+ oxidoreductase (deaminating), EC 1.4.1.1
   H2O + L-alanine zwitterion + NAD(+) ⇌ H(+) + NADH(2-) + NH4(+) + pyruvate  (intracellular)
   Genes: Ksed_03060 or Ksed_05990 or MetaCyc_GI4L_303_MONOMER

8. Succinate-semialdehyde:NAD+ oxidoreductase, EC 1.2.1.16, 1.2.1.24
   2 H(+) + NADH(2-) + succinate(2-) ⇌ 4-oxobutanoate + H2O + NAD(+)  (intracellular)
   Genes: Ksed_09770 or Ksed_11010 or Ksed_11280

9. L-glutamate:NAD+ oxidoreductase (deaminating), EC 1.4.1.2, 1.4.1.3, 1.4.1.4
   H2O + NAD(+) + L-glutamate ⇌ H(+) + NADH(2-) + NH4(+) + 2-oxoglutarate  (intracellular)
   Genes: Ksed_08770 or Ksed_04360 or Ksed_14650 or MetaCyc_GI4L_873_MONOMER

10. L-Alanine:2-oxoglutarate aminotransferase, EC 2.6.1.2
   pyruvate + L-glutamate ⇌ 2-oxoglutarate + L-alanine zwitterion  (intracellular)
   Genes: Ksed_05990 or Ksed_03060

11. L-Glutamate:NADP+ oxidoreductase (deaminating), EC 1.4.1.13, 1.4.1.2, 1.4.1.3, 1.4.1.4
   H2O + NADP(+) + L-glutamate ⇌ H(+) + NH4(+) + 2-oxoglutarate + NADPH  (intracellular)
   Genes: Ksed_04360 or Ksed_14650 or Ksed_08770 or MetaCyc_GI4L_433_MONOMER or MetaCyc_GI4L_437_MONOMER or MetaCyc_GI4L_1257_MONOMER or MetaCyc_GI4L_1460_MONOMER

12. L-glutamate:NAD+ oxidoreductase (transaminating), EC 1.4.1.14
   H(+) + NADH(2-) + 2-oxoglutarate + L-glutamine zwitterion ⇌ NAD(+) + 2 L-glutamate  (intracellular)
   Genes: Ksed_04360 or Ksed_08770 or Ksed_14650 or MetaCyc_GI4L_1257_MONOMER

13. L-Glutamate:ammonia ligase (ADP-forming), EC 6.3.1.2
   H(+) + L-glutamine zwitterion + ADP + phosphate ⇌ NH4(+) + ATP + L-glutamate  (intracellular)
   Genes: Ksed_12210 or Ksed_16410 or Ksed_00310 or MetaCyc_GI4L_1216_MONOMER or MetaCyc_GI4L_1634_MONOMER

14. L-Glutamine amidohydrolase, EC 1.4.1.13, 1.4.7.1, 3.5.1.2, 3.5.1.38, 4.3.3.6, 6.3.5.4, 6.3.5.5
   H2O + L-glutamine zwitterion ⇌ NH4(+) + L-glutamate  (intracellular)
   Genes: Ksed_00310 or Ksed_12210 or Ksed_16410 or MetaCyc_GI4L_31_MONOMER or MetaCyc_GI4L_1257_MONOMER or MetaCyc_GI4L_1264_MONOMER or MetaCyc_GI4L_1530_MONOMER or MetaCyc_GI4L_1263_MONOMER

15. (S)-1-pyrroline-5-carboxylate:NAD+ oxidoreductase, EC 1.5.1.-, 1.5.1.12
   2 H2O + (S)-1-pyrroline-5-carboxylate + NAD(+) ⇌ H(+) + NADH(2-) + L-glutamate  (intracellular)
   Genes: Ksed_08740

16. (S)-1-pyrroline-5-carboxylate:NADP+ oxidoreductase, EC 1.5.1.12
   2 H2O + (S)-1-pyrroline-5-carboxylate + NADP(+) ⇌ H(+) + NADPH + L-glutamate  (intracellular)
   Genes: Ksed_08740

17. L-glutamine:D-fructose-6-phosphate isomerase (deaminating), EC 2.6.1.16
   L-glutamine zwitterion + beta-D-fructofuranose 6-phosphate(2-) ⇌ 2-ammonio-2-deoxy-D-glucopyranose 6-phosphate(1-) + L-glutamate  (intracellular)
   Genes: Ksed_07350 or Ksed_16920 or Ksed_05780 or MetaCyc_GI4L_1685_MONOMER or MetaCyc_GI4L_731_MONOMER

18. L-Glutamate:NADP+ oxidoreductase (transaminating), EC 1.4.1.13
   H(+) + 2-oxoglutarate + L-glutamine zwitterion + NADPH ⇌ NADP(+) + 2 L-glutamate  (intracellular)
   Genes: Ksed_04360 or Ksed_08770 or Ksed_14650 or MetaCyc_GI4L_1257_MONOMER

19. L-Aspartate:2-oxoglutarate aminotransferase, EC 2.6.1.1
   oxaloacetate + L-glutamate ⇌ 2-oxoglutarate + L-aspartate(1-)  (intracellular)
   Genes: Ksed_05990 or MetaCyc_GI4L_595_MONOMER or MetaCyc_GI4L_2096_MONOMER

20. 4-aminobutanoate:2-oxoglutarate aminotransferase, EC 2.6.1.19
   4-oxobutanoate + L-glutamate ⇌ 4-aminobutanoate + 2-oxoglutarate  (intracellular)

21. 2-oxoglutaramate amidohydrolase, EC 3.5.1.-, 3.5.1.111, 3.5.1.3, 3.5.1.36
   H2O + 2-oxoglutaramate ⇌ NH4(+) + 2-oxoglutarate  (intracellular)
   Genes: MetaCyc_GI4L_2641_MONOMER

22. Carbon-dioxide:ammonia ligase (ADP-forming,carbamate-phosphorylating), EC 6.3.4.16
   3 H(+) + carbamoyl phosphate(2-) + 2 ADP + phosphate ⇌ CO(2) + NH4(+) + H2O + 2 ATP  (intracellular)
   Genes: MetaCyc_GI4L_1264_MONOMER

23. L-Asparagine amidohydrolase, EC 3.5.1.1, 3.5.1.38, 3.5.5.4
   NH4(+) + L-aspartate(1-) ⇌ L-asparagine zwitterion + H2O  (intracellular)
   Genes: MetaCyc_GI4L_147_MONOMER or MetaCyc_GI4L_358_MONOMER

24. L-Citrulline:L-aspartate ligase (AMP-forming), EC 6.3.4.5
   H(+) + diphosphate(3-) + AMP + (N(omega)-L-arginino)succinate(1-) ⇌ L-citrulline zwitterion + ATP + L-aspartate(1-)  (intracellular)
   Genes: Ksed_10110 or MetaCyc_GI4L_1007_MONOMER

25. L-alanine:oxaloacetate aminotransferase, EC 2.6.1.12
   pyruvate + L-aspartate(1-) ⇌ L-alanine zwitterion + oxaloacetate  (intracellular)
   Genes: Ksed_03060 or Ksed_05990

26. L-Alanine:glyoxylate aminotransferase, EC 2.6.1.44
   pyruvate + glycine ⇌ L-alanine zwitterion + glyoxylate  (intracellular)
   Genes: Ksed_03060 or Ksed_05990

27. Succinate-semialdehyde:NADP+ oxidoreductase, EC 1.2.1.16, 1.2.1.79
   2 H(+) + succinate(2-) + NADPH ⇌ 4-oxobutanoate + H2O + NADP(+)  (intracellular)
   Genes: Ksed_09770 or Ksed_11010 or Ksed_11280 or MetaCyc_GI4L_1123_MONOMER

28. 2-(Nomega-L-arginino)succinate arginine-lyase (fumarate-forming), EC 4.3.2.1
   L-argininium(1+) + fumarate(2-) ⇌ (N(omega)-L-arginino)succinate(1-)  (intracellular)
   Genes: Ksed_10100 or MetaCyc_GI4L_1006_MONOMER

Genes: Ksed_06050, MetaCyc_GI4L_858_MONOMER, MetaCyc_GI4L_601_MONOMER, Ksed_01820, MetaCyc_GI4L_181_MONOMER, Ksed_05720, MetaCyc_GI4L_568_MONOMER, Ksed_12680, Ksed_12690, MetaCyc_GI4L_1264_MONOMER, MetaCyc_GI4L_1263_MONOMER, Ksed_12660, MetaCyc_GI4L_1261_MONOMER, Ksed_23160, Ksed_10110, MetaCyc_GI4L_1007_MONOMER, Ksed_10100, MetaCyc_GI4L_1006_MONOMER, Ksed_05990, Ksed_03060, MetaCyc_GI4L_303_MONOMER, Ksed_09770, Ksed_11010, Ksed_11280, MetaCyc_GI4L_1123_MONOMER, Ksed_08770, Ksed_04360, Ksed_14650, MetaCyc_GI4L_873_MONOMER, MetaCyc_GI4L_433_MONOMER, MetaCyc_GI4L_437_MONOMER, MetaCyc_GI4L_1257_MONOMER, MetaCyc_GI4L_1460_MONOMER, Ksed_12210, Ksed_16410, Ksed_00310, MetaCyc_GI4L_1216_MONOMER, MetaCyc_GI4L_1634_MONOMER, MetaCyc_GI4L_31_MONOMER, MetaCyc_GI4L_1530_MONOMER, Ksed_08740, Ksed_07350, Ksed_16920, Ksed_05780, MetaCyc_GI4L_1685_MONOMER, MetaCyc_GI4L_731_MONOMER, MetaCyc_GI4L_595_MONOMER, MetaCyc_GI4L_2096_MONOMER, MetaCyc_GI4L_147_MONOMER, MetaCyc_GI4L_358_MONOMER, MetaCyc_GI4L_2641_MONOMER

Subsystem: Alanine, aspartate and glutamate metabolism